AGORA2 Mycobacterium abscessus 3A 0930 R: Glycerophospholipid metabolism (part 2 of 2)
Organism: Mycobacterium abscessus 3A 0930 R
144 reactions and 28 genes.
Reactions are grouped by the subsystem they have in other AGORA2 strains.

72. isohexadecanoyl-1-acylglycerol-3-phosphate O-acyltransferase (ACOAAGPATI16), EC 2.3.1.51
   1-isohexadecanoyl-sn-glycerol 3-phosphate (14-methyl-pentadecanoyl, iso-C16) + fa6coa,Iso-C16:0 CoA Isohexadecanoyl-CoA => Coenzyme A + proton + 1,2-diisohexadecanoyl-sn-glycerol 3-phosphate (14-methyl-pentadecanoyl, iso-C16)  (cytoplasm)
   Genes: HJ98_RS25225 or HJ98_RS15790 or HJ98_RS25220 or HJ98_RS13515 or HJ98_RS08790
   MetaNetX MNXR28676

73. isohexadecanoyl-phosphatidate cytidylyltransferase (DASYNI16), EC 2.7.7.41
   CTP + proton + 1,2-diisohexadecanoyl-sn-glycerol 3-phosphate (14-methyl-pentadecanoyl, iso-C16) => CDP-1,2-diisohexadecanoylglycerol (14-methyl-pentadecanoyl, iso-C16) + Diphosphate  (cytoplasm)
   Genes: HJ98_RS09645
   MetaNetX MNXR80506

74. isohexadecanoyl-CDPdiacylglycerol-serine O-phosphatidyltransferase (PSSAI16), EC 2.7.8.8
   CDP-1,2-diisohexadecanoylglycerol (14-methyl-pentadecanoyl, iso-C16) + L-serine => CMP + proton + Phosphatidylserine (14-methyl-pentadecanoyl, iso-C16)  (cytoplasm)
   Genes: HJ98_RS22445
   MetaNetX MNXR28688

75. isohexadecanoyl-phosphatidylserine decarboxylase (PSDI16), EC 4.1.1.65
   proton + Phosphatidylserine (14-methyl-pentadecanoyl, iso-C16) => Carbon dioxide + Phosphatidylethanolamine (14-methyl-pentadecanoyl, iso-C16)  (cytoplasm)
   Genes: HJ98_RS22440
   MetaNetX MNXR28694

76. anteisopentadecanoyl-1-acylglycerol-3-phosphate O-acyltransferase (ACOAAGPATAI15), EC 2.3.1.51
   1-anteisopentadecanoyl-sn-glycerol 3-phosphate (12-methyl-tetradecanoyl, anteiso-C15) + fa4coa,Anteiso-C15:0 CoA Anteisopentadecanoyl-CoA => Coenzyme A + proton + 1,2-dianteisopentadecanoyl-sn-glycerol 3-phosphate (12-methyl-tetradecanoyl, anteiso-C15)  (cytoplasm)
   Genes: HJ98_RS15790 or HJ98_RS25220 or HJ98_RS25225 or HJ98_RS08790 or HJ98_RS13515
   MetaNetX MNXR28675

77. anteisopentadecanoyl-phosphatidate cytidylyltransferase (DASYNAI15), EC 2.7.7.41
   CTP + proton + 1,2-dianteisopentadecanoyl-sn-glycerol 3-phosphate (12-methyl-tetradecanoyl, anteiso-C15) => CDP-1,2-dianteisopentadecanoylglycerol (12-methyl-tetradecanoyl, anteiso-C15) + Diphosphate  (cytoplasm)
   Genes: HJ98_RS09645
   MetaNetX MNXR80505

78. anteisopentadecanoyl-CDPdiacylglycerol-serine O-phosphatidyltransferase (PSSAAI15), EC 2.7.8.8
   CDP-1,2-dianteisopentadecanoylglycerol (12-methyl-tetradecanoyl, anteiso-C15) + L-serine => CMP + proton + Phosphatidylserine (12-methyl-tetradecanoyl, anteiso-C15)  (cytoplasm)
   Genes: HJ98_RS22445
   MetaNetX MNXR28687

79. anteisopentadecanoyl-phosphatidylserine decarboxylase (PSDAI15), EC 4.1.1.65
   proton + Phosphatidylserine (12-methyl-tetradecanoyl, anteiso-C15) => Carbon dioxide + Phosphatidylethanolamine (12-methyl-tetradecanoyl, anteiso-C15)  (cytoplasm)
   Genes: HJ98_RS22440
   MetaNetX MNXR28693

80. CDP-diacylglycerol synthetase (n-C12:0) (DASYN120), EC 2.7.7.41
   CTP + proton + 1,2-didodecanoyl-sn-glycerol 3-phosphate => CDP-1,2-didodecanoylglycerol + Diphosphate  (cytoplasm)
   Genes: HJ98_RS09645
   MetaNetX MNXR68647

81. Phosphatidylserine syntase (n-C12:0) (PSSA120), EC 2.7.8.8
   CDP-1,2-didodecanoylglycerol + L-serine => CMP + proton + phosphatidylserine (didodecanoyl, n-C12:0)  (cytoplasm)
   Genes: HJ98_RS22445
   MetaNetX MNXR69812

82. Phosphatidylserine decarboxylase (n-C12:0) (PSD120), EC 4.1.1.65
   proton + phosphatidylserine (didodecanoyl, n-C12:0) => Carbon dioxide + phosphatidylethanolamine (didodecanoyl, n-C12:0)  (cytoplasm)
   Genes: HJ98_RS22440
   MetaNetX MNXR84034

83. 1-tetradecanoyl-sn-glycerol 3-phosphate O-acyltransferase (n-C14:0) (AGPAT140), EC 2.3.1.51
   1-tetradecanoyl-sn-glycerol 3-phosphate + Myristoyl-ACP (n-C14:0ACP) => acyl carrier protein + 1,2-ditetradecanoyl-sn-glycerol 3-phosphate  (cytoplasm)
   Genes: HJ98_RS13515 or HJ98_RS08790 or HJ98_RS25225 or HJ98_RS25220 or HJ98_RS15790
   MetaNetX MNXR81582

84. 1-tetradec-7-enoyl-sn-glycerol 3-phosphate O-acyltransferase (n-C14:1) (AGPAT141), EC 2.3.1.51
   1-tetradec-7-enoyl-sn-glycerol 3-phosphate + cis-tetradec-7-enoyl-[acyl-carrier protein] (n-C14:1) => acyl carrier protein + 1,2-ditetradec-7-enoyl-sn-glycerol 3-phosphate  (cytoplasm)
   Genes: HJ98_RS15790 or HJ98_RS25220 or HJ98_RS25225 or HJ98_RS13515 or HJ98_RS08790
   MetaNetX MNXR68313

85. CDP-diacylglycerol synthetase (n-C14:1) (DASYN141), EC 2.7.7.41
   CTP + proton + 1,2-ditetradec-7-enoyl-sn-glycerol 3-phosphate => CDP-1,2-ditetradec-7-enoylglycerol + Diphosphate  (cytoplasm)
   Genes: HJ98_RS09645
   MetaNetX MNXR68649

86. Phosphatidylserine syntase (n-C14:1) (PSSA141), EC 2.7.8.8
   CDP-1,2-ditetradec-7-enoylglycerol + L-serine => CMP + proton + phosphatidylserine (ditetradec-7-enoyl, n-C14:1)  (cytoplasm)
   Genes: HJ98_RS22445
   MetaNetX MNXR69814

87. Phosphatidylserine decarboxylase (n-C14:1) (PSD141), EC 4.1.1.65
   proton + phosphatidylserine (ditetradec-7-enoyl, n-C14:1) => Carbon dioxide + phosphatidylethanolamine (ditetradec-7-enoyl, n-C14:1)  (cytoplasm)
   Genes: HJ98_RS22440
   MetaNetX MNXR94266

88. 1-hexadecanoyl-sn-glycerol 3-phosphate O-acyltransferase (n-C16:0) (AGPAT160), EC 2.3.1.51
   1-hexadecanoyl-sn-glycerol 3-phosphate + Palmitoyl-ACP (n-C16:0ACP) => acyl carrier protein + 1,2-dihexadecanoyl-sn-glycerol 3-phosphate  (cytoplasm)
   Genes: HJ98_RS08790 or HJ98_RS13515 or HJ98_RS15790 or HJ98_RS25220 or HJ98_RS25225
   MetaNetX MNXR81583

89. 1-hexadec-7-enoyl-sn-glycerol 3-phosphate O-acyltransferase (n-C16:1) (AGPAT161), EC 2.3.1.51
   1-hexadec-9-enoyl-sn-glycerol 3-phosphate + cis-hexadec-9-enoyl-[acyl-carrier protein] (n-C16:1) => acyl carrier protein + 1,2-dihexadec-9-enoyl-sn-glycerol 3-phosphate  (cytoplasm)
   Genes: HJ98_RS13515 or HJ98_RS08790 or HJ98_RS25225 or HJ98_RS25220 or HJ98_RS15790
   MetaNetX MNXR81585

90. CDP-diacylglycerol synthetase (n-C16:1) (DASYN161), EC 2.7.7.41
   CTP + proton + 1,2-dihexadec-9-enoyl-sn-glycerol 3-phosphate => CDP-1,2-dihexadec-9-enoylglycerol + Diphosphate  (cytoplasm)
   Genes: HJ98_RS09645
   MetaNetX MNXR68652

91. Phosphatidylserine syntase (n-C16:1) (PSSA161), EC 2.7.8.8
   CDP-1,2-dihexadec-9-enoylglycerol + L-serine => CMP + proton + phosphatidylserine (dihexadec-9-enoyl, n-C16:1)  (cytoplasm)
   Genes: HJ98_RS22445
   MetaNetX MNXR69816

92. Phosphatidylserine decarboxylase (n-C16:1) (PSD161), EC 4.1.1.65
   proton + phosphatidylserine (dihexadec-9-enoyl, n-C16:1) => Carbon dioxide + phosphatidylethanolamine (dihexadec-9enoyl, n-C16:1)  (cytoplasm)
   Genes: HJ98_RS22440
   MetaNetX MNXR84036

93. 1-octadecanoyl-sn-glycerol 3-phosphate O-acyltransferase (n-C18:0) (AGPAT180), EC 2.3.1.51
   1-octadecanoyl-sn-glycerol 3-phosphate + Octadecanoyl-ACP (n-C18:0ACP) => acyl carrier protein + 1,2-dioctadecanoyl-sn-glycerol 3-phosphate  (cytoplasm)
   Genes: HJ98_RS08790 or HJ98_RS13515 or HJ98_RS25225 or HJ98_RS15790 or HJ98_RS25220
   MetaNetX MNXR81586

94. 1-octadec-7-enoyl-sn-glycerol 3-phosphate O-acyltransferase (n-C18:1) (AGPAT181), EC 2.3.1.51
   1-octadec-11-enoyl-sn-glycerol 3-phosphate + cis-octadec-11-enoyl-[acyl-carrier protein] (n-C18:1) => acyl carrier protein + 1,2-dioctadec-11-enoyl-sn-glycerol 3-phosphate  (cytoplasm)
   Genes: HJ98_RS13515 or HJ98_RS08790 or HJ98_RS25225 or HJ98_RS15790 or HJ98_RS25220
   MetaNetX MNXR81588

95. CDP-diacylglycerol synthetase (n-C18:1) (DASYN181), EC 2.7.7.41
   CTP + proton + 1,2-dioctadec-11-enoyl-sn-glycerol 3-phosphate => CDP-1,2-dioctadec-11-enoylglycerol + Diphosphate  (cytoplasm)
   Genes: HJ98_RS09645
   MetaNetX MNXR68654

96. Phosphatidylserine syntase (n-C18:1) (PSSA181), EC 2.7.8.8
   CDP-1,2-dioctadec-11-enoylglycerol + L-serine => CMP + proton + phosphatidylserine (dioctadec-11-enoyl, n-C18:1)  (cytoplasm)
   Genes: HJ98_RS22445
   MetaNetX MNXR69818

97. Phosphatidylserine decarboxylase (n-C18:1) (PSD181), EC 4.1.1.65
   proton + phosphatidylserine (dioctadec-11-enoyl, n-C18:1) => Carbon dioxide + phosphatidylethanolamine (dioctadec-11-enoyl, n-C18:1)  (cytoplasm)
   Genes: HJ98_RS22440
   MetaNetX MNXR69807

98. 6-carboxyhexanoate-CoA ligase (CHCOAL), EC 6.2.1.14
   ATP + Coenzyme A + Pimelate => AMP + Pimeloyl-CoA + Diphosphate  (cytoplasm)
   MetaNetX MNXR1141

99. diacylglycerol kinase (n-C18:0) (DAGK180), EC 2.7.1.107
   1,2-Diacyl-sn-glycerol (dioctadecanoyl, n-C18:0) + ATP => ADP + proton + 1,2-dioctadecanoyl-sn-glycerol 3-phosphate  (cytoplasm)
   MetaNetX MNXR94183

100. Glycerophosphodiester Phosphodiesterase (Glycerophosphocholine) (GPDDA1), EC 3.1.4.2, 3.1.4.46
   sn-Glycero-3-phosphocholine + Water => Choline + Glycerol 3-phosphate + proton  (cytoplasm)
   Genes: HJ98_RS25440 or HJ98_RS22765
   Rhea 16064; KEGG R01030; MetaNetX MNXR100410

101. Lysophospholipase L1 (2-acylglycerophosphotidate, n-C12:0) (LPLIPAL1A120), EC 3.1.1.5
   1-acyl-sn-glycerol 3-phosphate(2-) + Water => laurate + Glycerol 3-phosphate + proton  (cytoplasm)
   Genes: HJ98_RS03205 or HJ98_RS02635 or HJ98_RS09770
   MetaNetX MNXR3269

102. Lysophospholipase L1 (2-acylglycerophosphotidate, n-C14:0) (LPLIPAL1A140), EC 3.1.1.5
   1-tetradecanoyl-sn-glycerol 3-phosphate + Water => Glycerol 3-phosphate + proton + tetradecanoate (n-C14:0)  (cytoplasm)
   Genes: HJ98_RS09770 or HJ98_RS02635 or HJ98_RS03205
   MetaNetX MNXR3270

103. Lysophospholipase L1 (2-acylglycerophosphotidate, n-C14:1) (LPLIPAL1A141), EC 3.1.1.5
   1-tetradec-7-enoyl-sn-glycerol 3-phosphate + Water => Glycerol 3-phosphate + proton + tetradecenoate (n-C14:1)  (cytoplasm)
   Genes: HJ98_RS03205 or HJ98_RS09770 or HJ98_RS02635
   MetaNetX MNXR69333

104. Lysophospholipase L1 (2-acylglycerophosphotidate, n-C16:0) (LPLIPAL1A160), EC 3.1.1.5
   1-hexadecanoyl-sn-glycerol 3-phosphate + Water => Glycerol 3-phosphate + proton + Hexadecanoate (n-C16:0)  (cytoplasm)
   Genes: HJ98_RS09770 or HJ98_RS02635 or HJ98_RS03205
   MetaNetX MNXR69334

105. Lysophospholipase L1 (2-acylglycerophosphotidate, n-C16:1) (LPLIPAL1A161), EC 3.1.1.5
   1-hexadec-9-enoyl-sn-glycerol 3-phosphate + Water => Glycerol 3-phosphate + proton + Hexadecenoate (n-C16:1)  (cytoplasm)
   Genes: HJ98_RS03205 or HJ98_RS02635 or HJ98_RS09770
   MetaNetX MNXR80380

106. Lysophospholipase L1 (2-acylglycerophosphotidate, n-C18:0) (LPLIPAL1A180), EC 3.1.1.5
   1-octadecanoyl-sn-glycerol 3-phosphate + Water => Glycerol 3-phosphate + proton + octadecanoate (n-C18:0)  (cytoplasm)
   Genes: HJ98_RS09770 or HJ98_RS02635 or HJ98_RS03205
   MetaNetX MNXR69336

107. Lysophospholipase L1 (2-acylglycerophosphotidate, n-C18:1) (LPLIPAL1A181), EC 3.1.1.5
   1-octadec-11-enoyl-sn-glycerol 3-phosphate + Water => Glycerol 3-phosphate + proton + octadecenoate (n-C18:1)  (cytoplasm)
   Genes: HJ98_RS03205 or HJ98_RS09770 or HJ98_RS02635
   MetaNetX MNXR69337

108. Lysophospholipase L1 (2-acylglycerophosphoethanolamine, n-C12:0) (LPLIPAL1E120), EC 3.1.1.5
   1-Acyl-sn-glycero-3-phosphoethanolamine (n-C12:0) + Water => laurate + sn-Glycero-3-phosphoethanolamine + proton  (cytoplasm)
   Genes: HJ98_RS03205 or HJ98_RS02635 or HJ98_RS09770
   MetaNetX MNXR94194

109. Glycerophosphodiester phosphodiesterase (Glycerophosphoethanolamine) (GPDDA2), EC 3.1.4.46
   sn-Glycero-3-phosphoethanolamine + Water => Ethanolamine + Glycerol 3-phosphate + proton  (cytoplasm)
   Genes: HJ98_RS25440 or HJ98_RS22765
   MetaNetX MNXR2803

110. Lysophospholipase L1 (2-acylglycerophosphoethanolamine, n-C14:0) (LPLIPAL1E140), EC 3.1.1.5
   1-Acyl-sn-glycero-3-phosphoethanolamine (n-C14:0) + Water => sn-Glycero-3-phosphoethanolamine + proton + tetradecanoate (n-C14:0)  (cytoplasm)
   Genes: HJ98_RS03205 or HJ98_RS02635 or HJ98_RS09770
   MetaNetX MNXR3277

111. Lysophospholipase L1 (2-acylglycerophosphoethanolamine, n-C14:1) (LPLIPAL1E141), EC 3.1.1.5
   1-Acyl-sn-glycero-3-phosphoethanolamine (n-C14:1) + Water => sn-Glycero-3-phosphoethanolamine + proton + tetradecenoate (n-C14:1)  (cytoplasm)
   Genes: HJ98_RS02635 or HJ98_RS09770 or HJ98_RS03205
   MetaNetX MNXR94195

112. Lysophospholipase L1 (2-acylglycerophosphoethanolamine, n-C16:0) (LPLIPAL1E160), EC 3.1.1.5
   1-Acyl-sn-glycero-3-phosphoethanolamine (n-C16:0) + Water => sn-Glycero-3-phosphoethanolamine + proton + Hexadecanoate (n-C16:0)  (cytoplasm)
   Genes: HJ98_RS03205 or HJ98_RS02635 or HJ98_RS09770
   MetaNetX MNXR3279

113. Lysophospholipase L1 (2-acylglycerophosphoethanolamine, n-C16:1) (LPLIPAL1E161), EC 3.1.1.5
   1-Acyl-sn-glycero-3-phosphoethanolamine (n-C16:1) + Water => sn-Glycero-3-phosphoethanolamine + proton + Hexadecenoate (n-C16:1)  (cytoplasm)
   Genes: HJ98_RS09770 or HJ98_RS02635 or HJ98_RS03205
   MetaNetX MNXR94196

114. Lysophospholipase L1 (2-acylglycerophosphoethanolamine, n-C18:0) (LPLIPAL1E180), EC 3.1.1.5
   1-Acyl-sn-glycero-3-phosphoethanolamine (n-C18:0) + Water => sn-Glycero-3-phosphoethanolamine + proton + octadecanoate (n-C18:0)  (cytoplasm)
   Genes: HJ98_RS09770 or HJ98_RS02635 or HJ98_RS03205
   MetaNetX MNXR80382

115. Lysophospholipase L1 (2-acylglycerophosphoethanolamine, n-C18:1) (LPLIPAL1E181), EC 3.1.1.5
   1-Acyl-sn-glycero-3-phosphoethanolamine (n-C18:1) + Water => sn-Glycero-3-phosphoethanolamine + proton + octadecenoate (n-C18:1)  (cytoplasm)
   Genes: HJ98_RS03205 or HJ98_RS02635 or HJ98_RS09770
   MetaNetX MNXR80383

116. Lysophospholipase L1 (2-acylglycerophosphoglycerol, n-C12:0) (LPLIPAL1G120), EC 3.1.1.5
   1-Acyl-sn-glycero-3-phosphoglycerol (n-C12:0) + Water => laurate + Glycerophosphoglycerol + proton  (cytoplasm)
   Genes: HJ98_RS03205 or HJ98_RS02635 or HJ98_RS09770
   MetaNetX MNXR94197

117. Glycerophosphodiester phosphodiesterase (Glycerophosphoglycerol) (GPDDA4), EC 3.1.4.46
   Glycerophosphoglycerol + Water => Glycerol 3-phosphate + Glycerol + proton  (cytoplasm)
   Genes: HJ98_RS22765 or HJ98_RS25440
   MetaNetX MNXR69183

118. Lysophospholipase L1 (2-acylglycerophosphoglycerol, n-C14:0) (LPLIPAL1G140), EC 3.1.1.5
   1-Acyl-sn-glycero-3-phosphoglycerol (n-C14:0) + Water => Glycerophosphoglycerol + proton + tetradecanoate (n-C14:0)  (cytoplasm)
   Genes: HJ98_RS03205 or HJ98_RS02635 or HJ98_RS09770
   MetaNetX MNXR94198

119. Lysophospholipase L1 (2-acylglycerophosphoglycerol, n-C14:1) (LPLIPAL1G141), EC 3.1.1.5
   1-Acyl-sn-glycero-3-phosphoglycerol (n-C14:1) + Water => Glycerophosphoglycerol + proton + tetradecenoate (n-C14:1)  (cytoplasm)
   Genes: HJ98_RS02635 or HJ98_RS09770 or HJ98_RS03205
   MetaNetX MNXR94199

120. Lysophospholipase L1 (2-acylglycerophosphoglycerol, n-C16:0) (LPLIPAL1G160), EC 3.1.1.5
   1-Acyl-sn-glycero-3-phosphoglycerol (n-C16:0) + Water => Glycerophosphoglycerol + proton + Hexadecanoate (n-C16:0)  (cytoplasm)
   Genes: HJ98_RS09770 or HJ98_RS02635 or HJ98_RS03205
   MetaNetX MNXR94200

121. Lysophospholipase L1 (2-acylglycerophosphoglycerol, n-C16:1) (LPLIPAL1G161), EC 3.1.1.5
   1-Acyl-sn-glycero-3-phosphoglycerol (n-C16:1) + Water => Glycerophosphoglycerol + proton + Hexadecenoate (n-C16:1)  (cytoplasm)
   Genes: HJ98_RS09770 or HJ98_RS02635 or HJ98_RS03205
   MetaNetX MNXR94201

122. Lysophospholipase L1 (2-acylglycerophosphoglycerol, n-C18:0) (LPLIPAL1G180), EC 3.1.1.5
   1-Acyl-sn-glycero-3-phosphoglycerol (n-C18:0) + Water => Glycerophosphoglycerol + proton + octadecanoate (n-C18:0)  (cytoplasm)
   Genes: HJ98_RS03205 or HJ98_RS02635 or HJ98_RS09770
   MetaNetX MNXR94202

123. Lysophospholipase L1 (2-acylglycerophosphoglycerol, n-C18:1) (LPLIPAL1G181), EC 3.1.1.5
   1-Acyl-sn-glycero-3-phosphoglycerol (n-C18:1) + Water => Glycerophosphoglycerol + proton + octadecenoate (n-C18:1)  (cytoplasm)
   Genes: HJ98_RS03205 or HJ98_RS09770 or HJ98_RS02635
   MetaNetX MNXR69346

124. Lysophospholipase L2 (2-acylglycerophosphotidate, n-C12:0) (LPLIPAL2A120), EC 3.1.1.5
   2-dodecanoyl-sn-glycerol 3-phosphate + Water => laurate + Glycerol 3-phosphate + 2 proton  (cytoplasm)
   Genes: HJ98_RS02635 or HJ98_RS09770 or HJ98_RS03205
   MetaNetX MNXR69347

125. Lysophospholipase L2 (2-acylglycerophosphotidate, n-C14:0) (LPLIPAL2A140), EC 3.1.1.5
   2-tetradecanoyl-sn-glycerol 3-phosphate + Water => Glycerol 3-phosphate + 2 proton + tetradecanoate (n-C14:0)  (cytoplasm)
   Genes: HJ98_RS09770 or HJ98_RS02635 or HJ98_RS03205
   MetaNetX MNXR69348

126. Lysophospholipase L2 (2-acylglycerophosphotidate, n-C14:1) (LPLIPAL2A141), EC 3.1.1.5
   2-tetradec-7-enoyl-sn-glycerol 3-phosphate + Water => Glycerol 3-phosphate + 2 proton + tetradecenoate (n-C14:1)  (cytoplasm)
   Genes: HJ98_RS09770 or HJ98_RS02635 or HJ98_RS03205
   MetaNetX MNXR69349

127. Lysophospholipase L2 (2-acylglycerophosphotidate, n-C16:0) (LPLIPAL2A160), EC 3.1.1.5
   2-hexadecanoyl-sn-glycerol 3-phosphate + Water => Glycerol 3-phosphate + 2 proton + Hexadecanoate (n-C16:0)  (cytoplasm)
   Genes: HJ98_RS03205 or HJ98_RS09770 or HJ98_RS02635
   MetaNetX MNXR83224

128. Lysophospholipase L2 (2-acylglycerophosphotidate, n-C16:1) (LPLIPAL2A161), EC 3.1.1.5
   2-hexadec-9-enoyl-sn-glycerol 3-phosphate + Water => Glycerol 3-phosphate + 2 proton + Hexadecenoate (n-C16:1)  (cytoplasm)
   Genes: HJ98_RS03205 or HJ98_RS02635 or HJ98_RS09770
   MetaNetX MNXR80385

129. Lysophospholipase L2 (2-acylglycerophosphotidate, n-C18:0) (LPLIPAL2A180), EC 3.1.1.5
   2-octadecanoyl-sn-glycerol 3-phosphate + Water => Glycerol 3-phosphate + 2 proton + octadecanoate (n-C18:0)  (cytoplasm)
   Genes: HJ98_RS02635 or HJ98_RS09770 or HJ98_RS03205
   MetaNetX MNXR83225

130. Lysophospholipase L2 (2-acylglycerophosphotidate, n-C18:1) (LPLIPAL2A181), EC 3.1.1.5
   2-octadec-11-enoyl-sn-glycerol 3-phosphate + Water => Glycerol 3-phosphate + 2 proton + octadecenoate (n-C18:1)  (cytoplasm)
   Genes: HJ98_RS03205 or HJ98_RS09770 or HJ98_RS02635
   MetaNetX MNXR69352

131. Lysophospholipase L2 (2-acylglycerophosphoethanolamine, n-C12:0) (LPLIPAL2E120), EC 3.1.1.5
   2-Acyl-sn-glycero-3-phosphoethanolamine (n-C12:0) + Water => laurate + sn-Glycero-3-phosphoethanolamine + proton  (cytoplasm)
   Genes: HJ98_RS02635 or HJ98_RS09770 or HJ98_RS03205
   MetaNetX MNXR94217

132. Lysophospholipase L2 (2-acylglycerophosphoethanolamine, n-C14:0) (LPLIPAL2E140), EC 3.1.1.5
   2-Acyl-sn-glycero-3-phosphoethanolamine (n-C14:0) + Water => sn-Glycero-3-phosphoethanolamine + proton + tetradecanoate (n-C14:0)  (cytoplasm)
   Genes: HJ98_RS09770 or HJ98_RS02635 or HJ98_RS03205
   MetaNetX MNXR3312

133. Lysophospholipase L2 (2-acylglycerophosphoethanolamine, n-C14:1) (LPLIPAL2E141), EC 3.1.1.5
   2-Acyl-sn-glycero-3-phosphoethanolamine (n-C14:1) + Water => sn-Glycero-3-phosphoethanolamine + proton + tetradecenoate (n-C14:1)  (cytoplasm)
   Genes: HJ98_RS03205 or HJ98_RS09770 or HJ98_RS02635
   MetaNetX MNXR94218

134. Lysophospholipase L2 (2-acylglycerophosphoethanolamine, n-C16:0) (LPLIPAL2E160), EC 3.1.1.5
   2-Acyl-sn-glycero-3-phosphoethanolamine (n-C16:0) + Water => sn-Glycero-3-phosphoethanolamine + proton + Hexadecanoate (n-C16:0)  (cytoplasm)
   Genes: HJ98_RS03205 or HJ98_RS02635 or HJ98_RS09770
   MetaNetX MNXR69370

135. Lysophospholipase L2 (2-acylglycerophosphoethanolamine, n-C16:1) (LPLIPAL2E161), EC 3.1.1.5
   2-Acyl-sn-glycero-3-phosphoethanolamine (n-C16:1) + Water => sn-Glycero-3-phosphoethanolamine + proton + Hexadecenoate (n-C16:1)  (cytoplasm)
   Genes: HJ98_RS09770 or HJ98_RS02635 or HJ98_RS03205
   MetaNetX MNXR94219

136. Lysophospholipase L2 (2-acylglycerophosphoethanolamine, n-C18:0) (LPLIPAL2E180), EC 3.1.1.5
   2-Acyl-sn-glycero-3-phosphoethanolamine (n-C18:0) + Water => sn-Glycero-3-phosphoethanolamine + proton + octadecanoate (n-C18:0)  (cytoplasm)
   Genes: HJ98_RS02635 or HJ98_RS09770 or HJ98_RS03205
   MetaNetX MNXR69371

137. Lysophospholipase L2 (2-acylglycerophosphoethanolamine, n-C18:1) (LPLIPAL2E181), EC 3.1.1.5
   2-Acyl-sn-glycero-3-phosphoethanolamine (n-C18:1) + Water => sn-Glycero-3-phosphoethanolamine + proton + octadecenoate (n-C18:1)  (cytoplasm)
   Genes: HJ98_RS02635 or HJ98_RS09770 or HJ98_RS03205
   MetaNetX MNXR94220

138. Lysophospholipase L2 (2-acylglycerophosphoglycerol, n-C12:0) (LPLIPAL2G120), EC 3.1.1.5
   2-Acyl-sn-glycero-3-phosphoglycerol (n-C12:0) + Water => laurate + Glycerophosphoglycerol + proton  (cytoplasm)
   Genes: HJ98_RS03205 or HJ98_RS02635 or HJ98_RS09770
   MetaNetX MNXR94221

139. Lysophospholipase L2 (2-acylglycerophosphoglycerol, n-C14:0) (LPLIPAL2G140), EC 3.1.1.5
   2-Acyl-sn-glycero-3-phosphoglycerol (n-C14:0) + Water => Glycerophosphoglycerol + proton + tetradecanoate (n-C14:0)  (cytoplasm)
   Genes: HJ98_RS09770 or HJ98_RS02635 or HJ98_RS03205
   MetaNetX MNXR94222

140. Lysophospholipase L2 (2-acylglycerophosphoglycerol, n-C14:1) (LPLIPAL2G141), EC 3.1.1.5
   2-Acyl-sn-glycero-3-phosphoglycerol (n-C14:1) + Water => Glycerophosphoglycerol + proton + tetradecenoate (n-C14:1)  (cytoplasm)
   Genes: HJ98_RS03205 or HJ98_RS02635 or HJ98_RS09770
   MetaNetX MNXR94223

141. Lysophospholipase L2 (2-acylglycerophosphoglycerol, n-C16:0) (LPLIPAL2G160), EC 3.1.1.5
   2-Acyl-sn-glycero-3-phosphoglycerol (n-C16:0) + Water => Glycerophosphoglycerol + proton + Hexadecanoate (n-C16:0)  (cytoplasm)
   Genes: HJ98_RS02635 or HJ98_RS09770 or HJ98_RS03205
   MetaNetX MNXR94224

142. Lysophospholipase L2 (2-acylglycerophosphoglycerol, n-C16:1) (LPLIPAL2G161), EC 3.1.1.5
   2-Acyl-sn-glycero-3-phosphoglycerol (n-C16:1) + Water => Glycerophosphoglycerol + proton + Hexadecenoate (n-C16:1)  (cytoplasm)
   Genes: HJ98_RS03205 or HJ98_RS09770 or HJ98_RS02635
   MetaNetX MNXR94225

143. Lysophospholipase L2 (2-acylglycerophosphoglycerol, n-C18:0) (LPLIPAL2G180), EC 3.1.1.5
   2-Acyl-sn-glycero-3-phosphoglycerol (n-C18:0) + Water => Glycerophosphoglycerol + proton + octadecanoate (n-C18:0)  (cytoplasm)
   Genes: HJ98_RS09770 or HJ98_RS02635 or HJ98_RS03205
   MetaNetX MNXR94226

144. Lysophospholipase L2 (2-acylglycerophosphoglycerol, n-C18:1) (LPLIPAL2G181), EC 3.1.1.5
   2-Acyl-sn-glycero-3-phosphoglycerol (n-C18:1) + Water => Glycerophosphoglycerol + proton + octadecenoate (n-C18:1)  (cytoplasm)
   Genes: HJ98_RS02635 or HJ98_RS09770 or HJ98_RS03205
   MetaNetX MNXR94227